One subsystem of acIII-FNE-F8_SEED_model (celawson87/reverseEcology), a genome-scale metabolic model of an organism or community that the file does not name: 5 reactions and 4 genes.
The model file names no subsystems; reactions are grouped by the subsystem or pathway that their identifiers have in BiGG, VMH, KEGG or MetaCyc, so a group may be only a fragment of its pathway.

reaction | equation | compartment | EC | gene rule | PMID
N-Succinyl-LL-2,6-diaminoheptanedioate amidohydrolase | N-Succinyl-L-2,6-diaminopimelate + H2O <-> LL-2,6-Diaminopimelate + Succinate | cytosol_0 | 3.5.1.18 | acIII-FNE-F8_CDS_3489 | -
LL-2,6-Diaminoheptanedioate 2-epimerase | LL-2,6-Diaminopimelate <-> meso-2,6-Diaminopimelate | cytosol_0 | 5.1.1.7 | acIII-FNE-F8_CDS_2479 | -
meso-2,6-Diaminoheptanedioate carboxy-lyase | H+ + meso-2,6-Diaminopimelate -> CO2 + L-Lysine | cytosol_0 | 4.1.1.20 | acIII-FNE-F8_CDS_4015 | -
Succinyl-CoA:2,3,4,5-tetrahydropyridine-2,6-dicarboxylate | CoA + N-Succinyl-L-2-amino-6-oxopimelate -> Succinyl-CoA + H2O + tetrahydrodipicolinate | cytosol_0 | 2.3.1.117 | acIII-FNE-F8_CDS_3490 | -
rxn03012 | L-2-Amino-6-oxopimelate -> H+ + H2O + tetrahydrodipicolinate | cytosol_0 | 3.5.99.- | unknown gene | -

Genes: acIII-FNE-F8_CDS_2479, acIII-FNE-F8_CDS_3489, acIII-FNE-F8_CDS_4015, acIII-FNE-F8_CDS_3490

Subsystem: Lysine biosynthesis